Organism: Bos taurus
Category: Metabolic

Summary:
A triglyceride (TG, triacylglycerol, TAG, or triacylglyceride) is an ester derived from glycerol and three fatty acids. Triglycerides are the main constituents of body fat in humans and other animals, as well as vegetable fat. They are also present in the blood to enable the bidirectional transference of adipose fat and blood glucose from the liver, and are a major component of human skin oils (Wikipedia). De novo biosynthesis of triglycerides is also known as the phosphatidic acid pathway, and it is mainly associated with the liver and adipose tissue. All membrane-localized enzymes are coloured dark green in the image. First, dihydroxyacetone phosphate (or glycerone phosphate) from glycolysis is used by the cytosolic enzyme glycerol-3-phosphate dehydrogenase [NAD(+)] to synthesize sn-glycerol 3-phosphate. Second, the mitochondrial outer membrane enzyme glycerol-3-phosphate acyltransferase esterifies an acyl-group to the sn-1 position of sn-glycerol 3-phosphate to form 1-acyl-sn-glycerol 3-phosphate (lysophosphatidic acid or LPA). The next three steps are localized to the endoplasmic reticulum membrane. The enzyme 1-acyl-sn-glycerol-3-phosphate acyltransferase converts LPA into phosphatidic acid (1,2-diacyl-sn-glycerol 3-phosphate) by esterifying an acyl-group to the sn-2 position of the glycerol backbone. Next, magnesium-dependent phosphatidate phosphatase catalyzes the conversion of phosphatidic acid into diacylglycerol. Last, the enzyme diacylglycerol O-acyltransferase synthesizes triacylglycerol from diacylglycerol and a fatty acyl-CoA.

Steps:
1. NADH + Dihydroxyacetone phosphate + Hydrogen Ion => NAD + Glycerol 3-phosphate; catalyst: Glycerol-3-phosphate dehydrogenase [NAD(+)], cytoplasmic (GPD1)
2. Glycerol 3-phosphate + cis-Vaccenoyl-CoA => Coenzyme A + LPA(18:1(11Z)/0:0); catalyst: Dihydroxyacetone phosphate acyltransferase (GNPAT)
3. Transport: LPA(18:1(11Z)/0:0) [Mitochondrial Outer Membrane] => LPA(18:1(11Z)/0:0) [Endoplasmic Reticulum Membrane]
4. Gondoyl-CoA + LPA(18:1(11Z)/0:0) => Coenzyme A + PA(18:1(11Z)/20:1(11Z)); catalyst: 1-acyl-sn-glycerol-3-phosphate acyltransferase alpha (AGPAT1)
5. Water + PA(18:1(11Z)/20:1(11Z)) => DG(18:1(11Z)/20:1(11Z)/0:0) + Phosphate; catalyst: Lipin 1 (LPIN1)
6. Clupanodonoyl-CoA + DG(18:1(11Z)/20:1(11Z)/0:0) => Coenzyme A + TG(18:1(11Z)/20:1(11Z)/22:5(7Z,10Z,13Z,16Z,19Z)); catalyst: Diacylglycerol O-acyltransferase 1 (DGAT1)

Linked pathways:
Glycolysis via Dihydroxyacetone phosphate

Proteins:
Glycerol-3-phosphate dehydrogenase [NAD(+)], cytoplasmic (GPD1, Q5EA88); Dihydroxyacetone phosphate acyltransferase (GNPAT, A4IF87); Lipin 1 (LPIN1, E1BPE8); Diacylglycerol O-acyltransferase 1 (DGAT1, Q8MK44); 1-acyl-sn-glycerol-3-phosphate acyltransferase alpha (AGPAT1, Q95JH2)

Metabolites:
Clupanodonoyl-CoA; Coenzyme A; DG(18:1(11Z)/20:1(11Z)/0:0); Dihydroxyacetone phosphate; Glycerol 3-phosphate; Gondoyl-CoA; Hydrogen Ion; LPA(18:1(11Z)/0:0); NAD; NADH; PA(18:1(11Z)/20:1(11Z)); Phosphate; TG(18:1(11Z)/20:1(11Z)/22:5(7Z,10Z,13Z,16Z,19Z)); Water; cis-Vaccenoyl-CoA

Pathway: De Novo Triacylglycerol Biosynthesis TG(18:1(11Z)/20:1(11Z)/22:5(7Z,10Z,13Z,16Z,19Z)) (SMP0075002, PW076018)